Halomonas_RAST (EnuhBlaise/Halomonas-elongata-Genome-Scale-Model): Carbohydrates and related molecules
Organism: an organism or community that the file does not name
12 reactions and 9 genes.
The model file names no subsystems; reactions are grouped by the subsystem or pathway that their identifiers have in BiGG, VMH, KEGG or MetaCyc, so a group may be only a fragment of its pathway.

reaction | equation | compartment | EC | gene rule | PMID
Aldehyde dehydrogenase  propanal  NAD | H2O + NAD+ + Propanal → 2 H+ + NADH + Propionate (n-C3:0) | cytosol | - | fig_6666666_879901_peg_3013 | -
Aldehyde dehydrogenase  aminoacetaldehyde  NAD | H2O + NAD+ + Aminoacetaldehyde → Glycine + H+ + NADH | cytosol | - | fig_6666666_879901_peg_3013 | -
Aldehyde dehydrogenase  hexanal  NAD | H2O + NAD+ + Hexanal → 2 H+ + Hexanoate (n-C6:0) + NADH | cytosol | 1.2.1.3, 1.2.1.36, 1.2.1.48 | fig_6666666_879901_peg_3013 | -
Galactarate dehydratase | D Galactarate → H2O + 5 Dehydro 4 deoxy D glucarate | cytosol | 4.2.1.42 | fig_6666666_879901_peg_482 | -
5 dehydro 4 deoxyglucarate aldolase | 5 Dehydro 4 deoxy D glucarate → Pyruvate + 2 Hydroxy 3 oxopropanoate | cytosol | 4.1.2.20 | - | -
2 hydroxy 3 oxopropionate reductase  NAD | (R)-Glycerate + NAD+ ⇌ H+ + NADH + 2 Hydroxy 3 oxopropanoate | cytosol | 1.1.1, 1.1.1.60 | fig_6666666_879901_peg_3514 | -
Glucarate dehydratase | D-Glucarate → H2O + 5 Dehydro 4 deoxy D glucarate | cytosol | 4.2.1.40 | fig_6666666_879901_peg_483 | -
Inositol catabolic reactions  lumped | ATP + 2-Inosose → ADP + Dihydroxyacetone phosphate + 2 H+ + Malonate semialdehyde | cytosol | - | fig_6666666_879901_peg_3074 and fig_6666666_879901_peg_3082 and fig_6666666_879901_peg_3083 | -
Alpha N arabinofuranosidase | 3 H2O + Alpha L Arabinan → 3 L-Arabinose | extracellular space | - | fig_6666666_879901_peg_1071 | -
Maltodextrin glucosidase  dextrin | 2 H2O + Dextrin → 2 D-Glucose | cytosol | - | fig_6666666_879901_peg_2649 | -
Salicin 6 phosphate glucohydrolase | H2O + Salicin 6-phosphate → D-Glucose 6-phosphate + 2 Hydroxymethyl phenol | cytosol | 3.2.1.86 | - | -
Succinate dehydrogenase | FADH2 [cytosol] + 2 H+ [extracellular space] + Menaquinone 7 [cytosol] → FAD [cytosol] + 2 H+ [cytosol] + Menaquinol 7 [cytosol] | several | - | - | -

Genes: fig_6666666_879901_peg_3013, fig_6666666_879901_peg_482, fig_6666666_879901_peg_483, fig_6666666_879901_peg_3514, fig_6666666_879901_peg_3074, fig_6666666_879901_peg_3082, fig_6666666_879901_peg_3083, fig_6666666_879901_peg_1071, fig_6666666_879901_peg_2649